modelKMX_Insulin (edkerk/pcSecYeastSpecies): Reactions with no subsystem (part 46 of 115)
Organism: an organism or community that the file does not name
17127 reactions and 738 genes.

8557. r_KLMA_50434_SP_degradation
   27 ATP + 27 H2O + KLMA 50434 sp -> 27 H+ + 27 ADP + 27 phosphate + L-glycine + 3 L-serine + 2 L-glutamate + L-aspartate + 3 L-alanine + L-asparagine + L-tryptophan + L-methionine + L-leucine + 2 L-valine + 4 L-lysine + L-tyrosine  (cytoplasm)

8558. r_KLMA_50447_SP_degradation
   27 ATP + 27 H2O + KLMA 50447 sp -> 27 H+ + 27 ADP + 27 phosphate + L-serine + L-aspartate + 2 L-alanine + L-arginine + 2 L-threonine + 3 L-methionine + L-leucine + 4 L-valine + L-isoleucine + L-lysine + 2 L-proline + 2 L-phenylalanine  (cytoplasm)

8559. r_KLMA_50469_subunit_degradation
   223 ATP + 223 H2O + KLMA 50469 subunit -> 223 H+ + 223 ADP + 223 phosphate + 10 L-glycine + 13 L-serine + 18 L-glutamate + 6 L-glutamine + 9 L-aspartate + 7 L-alanine + 5 L-asparagine + 7 L-arginine + 11 L-threonine + L-tryptophan + 6 L-methionine + 22 L-leucine + 13 L-valine + 6 L-isoleucine + 27 L-lysine + L-proline + 3 L-histidine + 3 L-phenylalanine + 5 L-tyrosine  (cytoplasm)

8560. r_KLMA_50482_SP_degradation
   27 ATP + 27 H2O + KLMA 50482 sp -> 27 H+ + 27 ADP + 27 phosphate + 2 L-serine + L-aspartate + L-alanine + 2 L-asparagine + L-arginine + L-methionine + 6 L-leucine + 3 L-valine + 2 L-isoleucine + 2 L-phenylalanine  (cytoplasm)

8561. r_KLMA_50493_subunit_degradation
   591 ATP + 591 H2O + KLMA 50493 subunit -> 591 H+ + 591 ADP + 591 phosphate + 34 L-glycine + 35 L-serine + 32 L-glutamate + 8 L-glutamine + 18 L-aspartate + 65 L-alanine + 14 L-asparagine + 23 L-arginine + 27 L-threonine + L-cysteine + 14 L-methionine + 38 L-leucine + 34 L-valine + 25 L-isoleucine + 34 L-lysine + 31 L-proline + 3 L-histidine + 13 L-phenylalanine + 7 L-tyrosine  (cytoplasm)

8562. r_KLMA_50506_SP_degradation
   27 ATP + 27 H2O + KLMA 50506 sp -> 27 H+ + 27 ADP + 27 phosphate + L-glycine + L-serine + L-glutamine + L-aspartate + 3 L-alanine + L-threonine + L-cysteine + L-tryptophan + L-methionine + L-leucine + 5 L-valine + L-lysine + L-histidine + L-phenylalanine + L-tyrosine  (cytoplasm)

8563. r_KLMA_50513_subunit_degradation
   605 ATP + 605 H2O + KLMA 50513 subunit -> 605 H+ + 605 ADP + 605 phosphate + 27 L-glycine + 30 L-serine + 26 L-glutamate + 14 L-glutamine + 23 L-aspartate + 31 L-alanine + 30 L-asparagine + 19 L-arginine + 23 L-threonine + 4 L-cysteine + 3 L-tryptophan + 11 L-methionine + 55 L-leucine + 35 L-valine + 32 L-isoleucine + 37 L-lysine + 26 L-proline + 11 L-histidine + 11 L-phenylalanine + 19 L-tyrosine  (cytoplasm)

8564. r_KLMA_50573_SP_degradation
   27 ATP + 27 H2O + KLMA 50573 sp -> 27 H+ + 27 ADP + 27 phosphate + 2 L-glycine + 2 L-serine + L-glutamine + L-aspartate + L-asparagine + 3 L-cysteine + L-methionine + L-leucine + L-valine + 4 L-isoleucine + L-proline + L-histidine + 2 L-tyrosine  (cytoplasm)

8565. r_KLMA_50581_subunit_degradation
   503 ATP + 503 H2O + KLMA 50581 subunit -> 503 H+ + 503 ADP + 503 phosphate + 18 L-glycine + 26 L-serine + 26 L-glutamate + 22 L-glutamine + 18 L-aspartate + 17 L-alanine + 19 L-asparagine + 17 L-arginine + 22 L-threonine + 9 L-cysteine + L-tryptophan + 8 L-methionine + 27 L-leucine + 29 L-valine + 38 L-isoleucine + 38 L-lysine + 15 L-proline + 10 L-histidine + 18 L-phenylalanine + 10 L-tyrosine  (cytoplasm)

8566. r_KLMA_50597_SP_degradation
   27 ATP + 27 H2O + KLMA 50597 sp -> 27 H+ + 27 ADP + 27 phosphate + L-glycine + 2 L-serine + L-glutamine + L-aspartate + 2 L-alanine + L-asparagine + L-threonine + 2 L-methionine + 4 L-leucine + 4 L-valine + L-isoleucine + L-phenylalanine  (cytoplasm)

8567. r_KLMA_50609_SP_degradation
   27 ATP + 27 H2O + KLMA 50609 sp -> 27 H+ + 27 ADP + 27 phosphate + L-glycine + L-glutamate + L-aspartate + L-alanine + L-arginine + L-cysteine + L-methionine + 6 L-leucine + 2 L-valine + 2 L-lysine + L-proline + 2 L-phenylalanine + L-tyrosine  (cytoplasm)

8568. r_KLMA_50637_SP_degradation
   27 ATP + 27 H2O + KLMA 50637 sp -> 27 H+ + 27 ADP + 27 phosphate + 2 L-glycine + 7 L-serine + L-glutamine + L-aspartate + 3 L-alanine + L-methionine + 2 L-leucine + L-valine + 2 L-lysine + L-histidine  (cytoplasm)

8569. r_KLMA_60009_SP_degradation
   29 ATP + 29 H2O + KLMA 60009 sp -> 29 H+ + 29 ADP + 29 phosphate + 2 L-serine + L-glutamine + 2 L-alanine + L-arginine + L-cysteine + L-methionine + 6 L-leucine + 3 L-valine + 2 L-isoleucine + 2 L-lysine + 2 L-proline  (cytoplasm)

8570. r_KLMA_60036_SP_degradation
   27 ATP + 27 H2O + KLMA 60036 sp -> 27 H+ + 27 ADP + 27 phosphate + L-glutamate + L-glutamine + L-asparagine + 4 L-arginine + 3 L-threonine + L-methionine + 2 L-leucine + 2 L-valine + L-isoleucine + 3 L-lysine + L-phenylalanine + L-tyrosine  (cytoplasm)

8571. r_KLMA_60040_SP_degradation
   27 ATP + 27 H2O + KLMA 60040 sp -> 27 H+ + 27 ADP + 27 phosphate + 2 L-glycine + L-serine + L-glutamate + 2 L-asparagine + L-threonine + 2 L-cysteine + L-tryptophan + L-methionine + 3 L-leucine + 3 L-valine + L-isoleucine + L-lysine + L-proline + L-phenylalanine  (cytoplasm)

8572. r_KLMA_60041_SP_degradation
   27 ATP + 27 H2O + KLMA 60041 sp -> 27 H+ + 27 ADP + 27 phosphate + L-glycine + 3 L-serine + 4 L-glutamate + 2 L-glutamine + 3 L-alanine + L-methionine + L-leucine + 2 L-valine + L-isoleucine + 3 L-proline  (cytoplasm)

8573. r_KLMA_60055_SP_degradation
   27 ATP + 27 H2O + KLMA 60055 sp -> 27 H+ + 27 ADP + 27 phosphate + 2 L-serine + 5 L-glutamate + L-glutamine + 2 L-aspartate + L-alanine + L-asparagine + 2 L-cysteine + L-methionine + L-valine + L-isoleucine + 2 L-lysine + 2 L-histidine  (cytoplasm)

8574. r_KLMA_60070_SP_degradation
   27 ATP + 27 H2O + KLMA 60070 sp -> 27 H+ + 27 ADP + 27 phosphate + 2 L-serine + 2 L-glutamate + 2 L-aspartate + 2 L-arginine + L-cysteine + 3 L-tryptophan + L-methionine + 2 L-leucine + L-proline + 2 L-histidine + 3 L-phenylalanine  (cytoplasm)

8575. r_KLMA_60073_subunit_degradation
   785 ATP + 785 H2O + KLMA 60073 subunit -> 785 H+ + 785 ADP + 785 phosphate + 44 L-glycine + 50 L-serine + 34 L-glutamate + 17 L-glutamine + 24 L-aspartate + 53 L-alanine + 21 L-asparagine + 21 L-arginine + 27 L-threonine + 9 L-cysteine + 15 L-tryptophan + 19 L-methionine + 64 L-leucine + 42 L-valine + 38 L-isoleucine + 32 L-lysine + 24 L-proline + 12 L-histidine + 38 L-phenylalanine + 21 L-tyrosine  (cytoplasm)

8576. r_KLMA_60086_subunit_degradation
   443 ATP + 443 H2O + KLMA 60086 subunit -> 443 H+ + 443 ADP + 443 phosphate + 16 L-glycine + 33 L-serine + 21 L-glutamate + 14 L-glutamine + 19 L-aspartate + 16 L-alanine + 16 L-asparagine + 16 L-arginine + 11 L-threonine + L-tryptophan + 5 L-methionine + 38 L-leucine + 18 L-valine + 16 L-isoleucine + 27 L-lysine + 18 L-proline + 14 L-histidine + 25 L-phenylalanine + 18 L-tyrosine  (cytoplasm)

8577. r_KLMA_60090_subunit_degradation
   564 ATP + 564 H2O + KLMA 60090 subunit -> 564 H+ + 564 ADP + 564 phosphate + 20 L-glycine + 41 L-serine + 37 L-glutamate + 19 L-glutamine + 45 L-aspartate + 21 L-alanine + 14 L-asparagine + 29 L-arginine + 25 L-threonine + 4 L-cysteine + 3 L-tryptophan + 7 L-methionine + 35 L-leucine + 20 L-valine + 13 L-isoleucine + 44 L-lysine + 21 L-proline + 9 L-histidine + 18 L-phenylalanine + 10 L-tyrosine  (cytoplasm)

8578. r_KLMA_60091_subunit_degradation
   245 ATP + 245 H2O + KLMA 60091 subunit -> 245 H+ + 245 ADP + 245 phosphate + 11 L-glycine + 11 L-serine + 10 L-glutamate + 8 L-glutamine + 12 L-aspartate + 11 L-alanine + 9 L-asparagine + 7 L-arginine + 5 L-threonine + 5 L-cysteine + 4 L-tryptophan + 8 L-methionine + 14 L-leucine + 23 L-valine + 7 L-isoleucine + 15 L-lysine + 10 L-proline + 6 L-histidine + 8 L-phenylalanine + 6 L-tyrosine  (cytoplasm)

8579. r_KLMA_60113_SP_degradation
   27 ATP + 27 H2O + KLMA 60113 sp -> 27 H+ + 27 ADP + 27 phosphate + 2 L-glycine + L-serine + L-alanine + 2 L-asparagine + L-threonine + L-methionine + 4 L-valine + 3 L-lysine + L-proline + L-histidine + 3 L-phenylalanine + L-tyrosine  (cytoplasm)

8580. r_KLMA_60114_subunit_degradation
   547 ATP + 547 H2O + KLMA 60114 subunit -> 547 H+ + 547 ADP + 547 phosphate + 24 L-glycine + 30 L-serine + 27 L-glutamate + 12 L-glutamine + 25 L-aspartate + 35 L-alanine + 22 L-asparagine + 23 L-arginine + 16 L-threonine + 4 L-cysteine + L-tryptophan + 9 L-methionine + 51 L-leucine + 29 L-valine + 22 L-isoleucine + 28 L-lysine + 27 L-proline + 11 L-histidine + 14 L-phenylalanine + 12 L-tyrosine  (cytoplasm)

8581. r_KLMA_60167_subunit_degradation
   439 ATP + 439 H2O + KLMA 60167 subunit -> 439 H+ + 439 ADP + 439 phosphate + 31 L-glycine + 22 L-serine + 21 L-glutamate + 11 L-glutamine + 16 L-aspartate + 28 L-alanine + 16 L-asparagine + 13 L-arginine + 25 L-threonine + L-cysteine + 5 L-methionine + 33 L-leucine + 32 L-valine + 20 L-isoleucine + 24 L-lysine + 17 L-proline + 7 L-histidine + 13 L-phenylalanine + 4 L-tyrosine  (cytoplasm)

8582. r_KLMA_60180_SP_degradation
   27 ATP + 27 H2O + KLMA 60180 sp -> 27 H+ + 27 ADP + 27 phosphate + 2 L-glycine + 2 L-serine + L-aspartate + 2 L-alanine + L-asparagine + 2 L-arginine + 3 L-threonine + L-methionine + 2 L-leucine + 3 L-valine + 2 L-lysine  (cytoplasm)

8583. r_KLMA_60187_SP_degradation
   27 ATP + 27 H2O + KLMA 60187 sp -> 27 H+ + 27 ADP + 27 phosphate + 5 L-serine + L-glutamine + 5 L-alanine + L-tryptophan + L-methionine + 3 L-leucine + 4 L-valine + L-phenylalanine  (cytoplasm)

8584. r_KLMA_60198_SP_degradation
   27 ATP + 27 H2O + KLMA 60198 sp -> 27 H+ + 27 ADP + 27 phosphate + 3 L-glutamate + 2 L-glutamine + L-aspartate + 3 L-alanine + L-asparagine + L-methionine + 2 L-leucine + 2 L-valine + 3 L-lysine + L-proline + 2 L-phenylalanine  (cytoplasm)

8585. r_KLMA_60226_subunit_degradation
   791 ATP + 791 H2O + KLMA 60226 subunit -> 791 H+ + 791 ADP + 791 phosphate + 38 L-glycine + 50 L-serine + 44 L-glutamate + 25 L-glutamine + 36 L-aspartate + 54 L-alanine + 28 L-asparagine + 33 L-arginine + 31 L-threonine + 8 L-cysteine + 7 L-tryptophan + 10 L-methionine + 44 L-leucine + 54 L-valine + 34 L-isoleucine + 34 L-lysine + 28 L-proline + 11 L-histidine + 23 L-phenylalanine + 18 L-tyrosine  (cytoplasm)

8586. r_KLMA_60243_subunit_degradation
   721 ATP + 721 H2O + KLMA 60243 subunit -> 721 H+ + 721 ADP + 721 phosphate + 29 L-glycine + 19 L-serine + 40 L-glutamate + 20 L-glutamine + 31 L-aspartate + 43 L-alanine + 29 L-asparagine + 24 L-arginine + 42 L-threonine + 5 L-cysteine + 9 L-tryptophan + 15 L-methionine + 54 L-leucine + 36 L-valine + 39 L-isoleucine + 38 L-lysine + 30 L-proline + 15 L-histidine + 22 L-phenylalanine + 16 L-tyrosine  (cytoplasm)

8587. r_KLMA_60252_subunit_degradation
   1283 ATP + 1283 H2O + KLMA 60252 subunit -> 1283 H+ + 1283 ADP + 1283 phosphate + 46 L-glycine + 71 L-serine + 87 L-glutamate + 38 L-glutamine + 46 L-aspartate + 62 L-alanine + 47 L-asparagine + 69 L-arginine + 66 L-threonine + 7 L-cysteine + 4 L-tryptophan + 10 L-methionine + 76 L-leucine + 52 L-valine + 51 L-isoleucine + 91 L-lysine + 54 L-proline + 24 L-histidine + 38 L-phenylalanine + 49 L-tyrosine  (cytoplasm)

8588. r_KLMA_60256_SP_degradation
   27 ATP + 27 H2O + KLMA 60256 sp -> 27 H+ + 27 ADP + 27 phosphate + L-glycine + 6 L-serine + 2 L-glutamate + 2 L-aspartate + L-alanine + L-threonine + L-methionine + L-leucine + L-valine + 2 L-isoleucine + 2 L-proline + L-tyrosine  (cytoplasm)

8589. r_KLMA_60263_SP_degradation
   27 ATP + 27 H2O + KLMA 60263 sp -> 27 H+ + 27 ADP + 27 phosphate + L-glycine + L-serine + 3 L-glutamate + L-glutamine + L-asparagine + L-methionine + 2 L-leucine + 2 L-valine + L-isoleucine + 3 L-lysine + L-proline + L-histidine + L-phenylalanine + 2 L-tyrosine  (cytoplasm)

8590. r_KLMA_60271_subunit_degradation
   494 ATP + 494 H2O + KLMA 60271 subunit -> 494 H+ + 494 ADP + 494 phosphate + 27 L-glycine + 36 L-serine + 22 L-glutamate + 12 L-glutamine + 21 L-aspartate + 23 L-alanine + 24 L-asparagine + 14 L-arginine + 23 L-threonine + 3 L-cysteine + 6 L-tryptophan + 7 L-methionine + 32 L-leucine + 32 L-valine + 24 L-isoleucine + 34 L-lysine + 17 L-proline + 3 L-histidine + 10 L-phenylalanine + 11 L-tyrosine  (cytoplasm)

8591. r_KLMA_60284_subunit_degradation
   1384 ATP + 1384 H2O + KLMA 60284 subunit -> 1384 H+ + 1384 ADP + 1384 phosphate + 52 L-glycine + 66 L-serine + 93 L-glutamate + 58 L-glutamine + 80 L-aspartate + 47 L-alanine + 50 L-asparagine + 59 L-arginine + 53 L-threonine + 6 L-cysteine + 16 L-tryptophan + 17 L-methionine + 109 L-leucine + 54 L-valine + 65 L-isoleucine + 108 L-lysine + 31 L-proline + 18 L-histidine + 40 L-phenylalanine + 44 L-tyrosine  (cytoplasm)

8592. r_KLMA_60323_SP_degradation
   27 ATP + 27 H2O + KLMA 60323 sp -> 27 H+ + 27 ADP + 27 phosphate + 2 L-serine + L-glutamate + 2 L-aspartate + 3 L-alanine + 3 L-threonine + L-methionine + L-leucine + 3 L-valine + L-isoleucine + L-proline + L-histidine + 2 L-tyrosine  (cytoplasm)

8593. r_KLMA_60335_subunit_degradation
   834 ATP + 834 H2O + KLMA 60335 subunit -> 834 H+ + 834 ADP + 834 phosphate + 42 L-glycine + 39 L-serine + 40 L-glutamate + 21 L-glutamine + 43 L-aspartate + 45 L-alanine + 29 L-asparagine + 34 L-arginine + 33 L-threonine + 9 L-cysteine + 4 L-tryptophan + 16 L-methionine + 63 L-leucine + 50 L-valine + 36 L-isoleucine + 42 L-lysine + 39 L-proline + 14 L-histidine + 26 L-phenylalanine + 18 L-tyrosine  (cytoplasm)

8594. r_KLMA_60357_subunit_degradation
   534 ATP + 534 H2O + KLMA 60357 subunit -> 534 H+ + 534 ADP + 534 phosphate + 24 L-glycine + 40 L-serine + 17 L-glutamate + 12 L-glutamine + 21 L-aspartate + 16 L-alanine + 20 L-asparagine + 20 L-arginine + 31 L-threonine + 5 L-cysteine + 4 L-tryptophan + 7 L-methionine + 44 L-leucine + 27 L-valine + 29 L-isoleucine + 26 L-lysine + 26 L-proline + 15 L-histidine + 20 L-phenylalanine + 8 L-tyrosine  (cytoplasm)

8595. r_KLMA_60361_SP_degradation
   27 ATP + 27 H2O + KLMA 60361 sp -> 27 H+ + 27 ADP + 27 phosphate + 3 L-serine + L-glutamate + 2 L-glutamine + 3 L-aspartate + 2 L-arginine + L-threonine + L-methionine + 4 L-leucine + 2 L-valine + 2 L-phenylalanine  (cytoplasm)

8596. r_KLMA_60370_SP_degradation
   27 ATP + 27 H2O + KLMA 60370 sp -> 27 H+ + 27 ADP + 27 phosphate + 3 L-serine + L-glutamate + 3 L-glutamine + 3 L-alanine + L-asparagine + L-arginine + L-threonine + L-methionine + L-leucine + 2 L-isoleucine + 2 L-lysine + L-proline + L-tyrosine  (cytoplasm)

8597. r_KLMA_60393_subunit_degradation
   1289 ATP + 1289 H2O + KLMA 60393 subunit -> 1289 H+ + 1289 ADP + 1289 phosphate + 43 L-glycine + 78 L-serine + 68 L-glutamate + 40 L-glutamine + 58 L-aspartate + 43 L-alanine + 50 L-asparagine + 41 L-arginine + 63 L-threonine + 12 L-cysteine + 19 L-tryptophan + 14 L-methionine + 117 L-leucine + 46 L-valine + 65 L-isoleucine + 74 L-lysine + 46 L-proline + 36 L-histidine + 42 L-phenylalanine + 38 L-tyrosine  (cytoplasm)

8598. r_KLMA_60401_subunit_degradation
   664 ATP + 664 H2O + KLMA 60401 subunit -> 664 H+ + 664 ADP + 664 phosphate + 31 L-glycine + 32 L-serine + 25 L-glutamate + 30 L-glutamine + 31 L-aspartate + 39 L-alanine + 34 L-asparagine + 26 L-arginine + 25 L-threonine + 5 L-cysteine + 8 L-tryptophan + 11 L-methionine + 32 L-leucine + 31 L-valine + 23 L-isoleucine + 30 L-lysine + 36 L-proline + 18 L-histidine + 27 L-phenylalanine + 18 L-tyrosine  (cytoplasm)

8599. r_KLMA_60414_SP_degradation
   27 ATP + 27 H2O + KLMA 60414 sp -> 27 H+ + 27 ADP + 27 phosphate + 5 L-serine + L-glutamate + 2 L-aspartate + L-alanine + L-asparagine + L-threonine + L-methionine + 2 L-leucine + 3 L-valine + 2 L-isoleucine + 2 L-lysine  (cytoplasm)

8600. r_KLMA_60417_SP_degradation
   27 ATP + 27 H2O + KLMA 60417 sp -> 27 H+ + 27 ADP + 27 phosphate + 4 L-serine + 2 L-glutamate + L-glutamine + 4 L-alanine + L-asparagine + 2 L-threonine + L-methionine + 4 L-valine + L-isoleucine + L-lysine  (cytoplasm)

8601. r_KLMA_60426_SP_degradation
   27 ATP + 27 H2O + KLMA 60426 sp -> 27 H+ + 27 ADP + 27 phosphate + 2 L-serine + 4 L-glutamine + L-alanine + L-arginine + L-threonine + L-methionine + 3 L-leucine + L-valine + 2 L-isoleucine + 2 L-lysine + L-proline + L-histidine + L-phenylalanine  (cytoplasm)

8602. r_KLMA_60455_SP_degradation
   27 ATP + 27 H2O + KLMA 60455 sp -> 27 H+ + 27 ADP + 27 phosphate + 5 L-serine + L-glutamine + 3 L-aspartate + 2 L-asparagine + 2 L-arginine + L-threonine + L-methionine + 2 L-valine + L-isoleucine + 2 L-lysine + L-histidine  (cytoplasm)

8603. r_KLMA_60457_SP_degradation
   27 ATP + 27 H2O + KLMA 60457 sp -> 27 H+ + 27 ADP + 27 phosphate + L-glycine + L-serine + 3 L-alanine + L-asparagine + 2 L-methionine + 6 L-leucine + L-valine + 2 L-lysine + 2 L-phenylalanine + 2 L-tyrosine  (cytoplasm)

8604. r_KLMA_60462_subunit_degradation
   439 ATP + 439 H2O + KLMA 60462 subunit -> 439 H+ + 439 ADP + 439 phosphate + 24 L-glycine + 17 L-serine + 28 L-glutamate + 10 L-glutamine + 19 L-aspartate + 22 L-alanine + 26 L-asparagine + 13 L-arginine + 10 L-threonine + 6 L-cysteine + 3 L-tryptophan + 9 L-methionine + 30 L-leucine + 13 L-valine + 18 L-isoleucine + 29 L-lysine + 16 L-proline + 11 L-histidine + 20 L-phenylalanine + 15 L-tyrosine  (cytoplasm)

8605. r_KLMA_60482_subunit_degradation
   712 ATP + 712 H2O + KLMA 60482 subunit -> 712 H+ + 712 ADP + 712 phosphate + 42 L-glycine + 42 L-serine + 44 L-glutamate + 22 L-glutamine + 28 L-aspartate + 35 L-alanine + 23 L-asparagine + 21 L-arginine + 23 L-threonine + 5 L-cysteine + 3 L-tryptophan + 9 L-methionine + 63 L-leucine + 45 L-valine + 25 L-isoleucine + 39 L-lysine + 22 L-proline + 14 L-histidine + 22 L-phenylalanine + 22 L-tyrosine  (cytoplasm)

8606. r_KLMA_60493_subunit_degradation
   574 ATP + 574 H2O + KLMA 60493 subunit -> 574 H+ + 574 ADP + 574 phosphate + 27 L-glycine + 26 L-serine + 28 L-glutamate + 12 L-glutamine + 34 L-aspartate + 40 L-alanine + 27 L-asparagine + 20 L-arginine + 23 L-threonine + 8 L-cysteine + L-tryptophan + 7 L-methionine + 30 L-leucine + 35 L-valine + 38 L-isoleucine + 31 L-lysine + 14 L-proline + 12 L-histidine + 17 L-phenylalanine + 13 L-tyrosine  (cytoplasm)

8607. r_KLMA_60515_SP_degradation
   27 ATP + 27 H2O + KLMA 60515 sp -> 27 H+ + 27 ADP + 27 phosphate + L-serine + 2 L-arginine + L-threonine + 3 L-methionine + 2 L-leucine + L-valine + 3 L-isoleucine + L-lysine + 2 L-proline + 2 L-histidine + L-phenylalanine + 2 L-tyrosine  (cytoplasm)

8608. r_KLMA_60520_SP_degradation
   27 ATP + 27 H2O + KLMA 60520 sp -> 27 H+ + 27 ADP + 27 phosphate + 3 L-alanine + L-asparagine + 2 L-arginine + L-cysteine + 2 L-tryptophan + L-methionine + 4 L-leucine + 2 L-valine + L-isoleucine + L-proline + L-phenylalanine + 2 L-tyrosine  (cytoplasm)

8609. r_KLMA_60527_subunit_degradation
   678 ATP + 678 H2O + KLMA 60527 subunit -> 678 H+ + 678 ADP + 678 phosphate + 26 L-glycine + 33 L-serine + 38 L-glutamate + 29 L-glutamine + 28 L-aspartate + 19 L-alanine + 30 L-asparagine + 22 L-arginine + 32 L-threonine + 11 L-cysteine + 5 L-tryptophan + 13 L-methionine + 58 L-leucine + 20 L-valine + 43 L-isoleucine + 40 L-lysine + 23 L-proline + 13 L-histidine + 23 L-phenylalanine + 17 L-tyrosine  (cytoplasm)

8610. r_KLMA_60529_subunit_degradation
   607 ATP + 607 H2O + KLMA 60529 subunit -> 607 H+ + 607 ADP + 607 phosphate + 31 L-glycine + 34 L-serine + 31 L-glutamate + 12 L-glutamine + 23 L-aspartate + 69 L-alanine + 18 L-asparagine + 14 L-arginine + 27 L-threonine + 3 L-cysteine + 2 L-tryptophan + 10 L-methionine + 35 L-leucine + 30 L-valine + 32 L-isoleucine + 38 L-lysine + 33 L-proline + 4 L-histidine + 14 L-phenylalanine + 8 L-tyrosine  (cytoplasm)

8611. r_KLMA_60541_subunit_degradation
   1326 ATP + 1326 H2O + KLMA 60541 subunit -> 1326 H+ + 1326 ADP + 1326 phosphate + 71 L-glycine + 72 L-serine + 75 L-glutamate + 48 L-glutamine + 50 L-aspartate + 73 L-alanine + 38 L-asparagine + 54 L-arginine + 61 L-threonine + 7 L-cysteine + 17 L-tryptophan + 15 L-methionine + 94 L-leucine + 60 L-valine + 52 L-isoleucine + 60 L-lysine + 51 L-proline + 36 L-histidine + 51 L-phenylalanine + 36 L-tyrosine  (cytoplasm)

8612. r_KLMA_60553_SP_degradation
   26 ATP + 26 H2O + KLMA 60553 sp -> 26 H+ + 26 ADP + 26 phosphate + L-glycine + 2 L-aspartate + L-alanine + 2 L-asparagine + L-threonine + L-methionine + 2 L-leucine + 2 L-valine + L-isoleucine + 4 L-lysine + 2 L-proline + L-phenylalanine  (cytoplasm)

8613. r_KLMA_60556_SP_degradation
   27 ATP + 27 H2O + KLMA 60556 sp -> 27 H+ + 27 ADP + 27 phosphate + 2 L-glutamine + 2 L-aspartate + 3 L-alanine + 2 L-threonine + 3 L-methionine + 2 L-leucine + 2 L-isoleucine + 4 L-phenylalanine + L-tyrosine  (cytoplasm)

8614. r_KLMA_60557_subunit_degradation
   648 ATP + 648 H2O + KLMA 60557 subunit -> 648 H+ + 648 ADP + 648 phosphate + 32 L-glycine + 45 L-serine + 18 L-glutamate + 11 L-glutamine + 14 L-aspartate + 34 L-alanine + 17 L-asparagine + 9 L-arginine + 32 L-threonine + 11 L-cysteine + 10 L-tryptophan + 8 L-methionine + 46 L-leucine + 39 L-valine + 51 L-isoleucine + 27 L-lysine + 16 L-proline + 13 L-histidine + 39 L-phenylalanine + 28 L-tyrosine  (cytoplasm)

8615. r_KLMA_60558_SP_degradation
   27 ATP + 27 H2O + KLMA 60558 sp -> 27 H+ + 27 ADP + 27 phosphate + L-glycine + 5 L-serine + 5 L-glutamate + L-glutamine + 2 L-alanine + 2 L-asparagine + L-methionine + L-leucine + L-valine + L-lysine + L-phenylalanine  (cytoplasm)

8616. r_KLMA_70001_SP_degradation
   27 ATP + 27 H2O + KLMA 70001 sp -> 27 H+ + 27 ADP + 27 phosphate + L-glycine + 5 L-serine + 5 L-glutamate + L-glutamine + 2 L-alanine + 2 L-asparagine + L-methionine + L-leucine + L-valine + L-lysine + L-phenylalanine  (cytoplasm)

8617. r_KLMA_70003_SP_degradation
   27 ATP + 27 H2O + KLMA 70003 sp -> 27 H+ + 27 ADP + 27 phosphate + 4 L-serine + 3 L-glutamate + L-glutamine + 3 L-aspartate + L-threonine + L-methionine + 3 L-valine + L-isoleucine + 3 L-lysine + L-tyrosine  (cytoplasm)

8618. r_KLMA_70045_SP_degradation
   40 ATP + 40 H2O + KLMA 70045 sp -> 40 H+ + 40 ADP + 40 phosphate + 2 L-glycine + 4 L-serine + L-glutamate + L-glutamine + L-aspartate + L-alanine + L-arginine + 2 L-tryptophan + 3 L-methionine + 5 L-leucine + 3 L-valine + 2 L-isoleucine + 2 L-lysine + L-proline + L-histidine + L-phenylalanine  (cytoplasm)

8619. r_KLMA_70050_SP_degradation
   27 ATP + 27 H2O + KLMA 70050 sp -> 27 H+ + 27 ADP + 27 phosphate + 2 L-glycine + L-glutamate + L-alanine + 2 L-arginine + L-cysteine + L-methionine + 5 L-leucine + 4 L-valine + L-lysine + L-histidine + 2 L-phenylalanine  (cytoplasm)

8620. r_KLMA_70077_subunit_degradation
   1146 ATP + 1146 H2O + KLMA 70077 subunit -> 1146 H+ + 1146 ADP + 1146 phosphate + 47 L-glycine + 70 L-serine + 56 L-glutamate + 27 L-glutamine + 48 L-aspartate + 43 L-alanine + 51 L-asparagine + 33 L-arginine + 48 L-threonine + 12 L-cysteine + 17 L-tryptophan + 24 L-methionine + 78 L-leucine + 61 L-valine + 56 L-isoleucine + 74 L-lysine + 53 L-proline + 19 L-histidine + 34 L-phenylalanine + 32 L-tyrosine  (cytoplasm)

8621. r_KLMA_70086_SP_degradation
   27 ATP + 27 H2O + KLMA 70086 sp -> 27 H+ + 27 ADP + 27 phosphate + 5 L-glycine + 3 L-serine + L-alanine + L-methionine + L-leucine + 5 L-valine + 2 L-isoleucine + 2 L-lysine + L-tyrosine  (cytoplasm)

8622. r_KLMA_70104_SP_degradation
   31 ATP + 31 H2O + KLMA 70104 sp -> 31 H+ + 31 ADP + 31 phosphate + L-serine + L-glutamine + 5 L-alanine + L-arginine + 2 L-threonine + L-methionine + 7 L-leucine + L-isoleucine + L-lysine + L-proline + 3 L-phenylalanine  (cytoplasm)

8623. r_KLMA_70152_SP_degradation
   27 ATP + 27 H2O + KLMA 70152 sp -> 27 H+ + 27 ADP + 27 phosphate + 3 L-glycine + 4 L-serine + L-glutamine + 2 L-alanine + 2 L-threonine + L-cysteine + L-methionine + 2 L-leucine + 2 L-valine + 2 L-isoleucine + L-histidine  (cytoplasm)

8624. r_KLMA_70175_subunit_degradation
   1116 ATP + 1116 H2O + KLMA 70175 subunit -> 1116 H+ + 1116 ADP + 1116 phosphate + 64 L-glycine + 76 L-serine + 51 L-glutamate + 33 L-glutamine + 41 L-aspartate + 66 L-alanine + 49 L-asparagine + 31 L-arginine + 50 L-threonine + 7 L-cysteine + 8 L-tryptophan + 7 L-methionine + 85 L-leucine + 68 L-valine + 61 L-isoleucine + 57 L-lysine + 35 L-proline + 14 L-histidine + 28 L-phenylalanine + 29 L-tyrosine  (cytoplasm)

8625. r_KLMA_70184_subunit_degradation
   560 ATP + 560 H2O + KLMA 70184 subunit -> 560 H+ + 560 ADP + 560 phosphate + 40 L-glycine + 37 L-serine + 16 L-glutamate + 13 L-glutamine + 27 L-aspartate + 31 L-alanine + 22 L-asparagine + 15 L-arginine + 34 L-threonine + 5 L-cysteine + 3 L-tryptophan + 11 L-methionine + 44 L-leucine + 22 L-valine + 30 L-isoleucine + 23 L-lysine + 23 L-proline + 10 L-histidine + 18 L-phenylalanine + 8 L-tyrosine  (cytoplasm)

8626. r_KLMA_70185_SP_degradation
   27 ATP + 27 H2O + KLMA 70185 sp -> 27 H+ + 27 ADP + 27 phosphate + L-glycine + L-serine + L-aspartate + L-asparagine + 2 L-threonine + L-cysteine + L-methionine + 2 L-leucine + 3 L-valine + 3 L-isoleucine + 2 L-phenylalanine + 3 L-tyrosine  (cytoplasm)

8627. r_KLMA_70191_SP_degradation
   27 ATP + 27 H2O + KLMA 70191 sp -> 27 H+ + 27 ADP + 27 phosphate + L-glycine + 5 L-serine + 2 L-glutamine + 3 L-asparagine + L-methionine + 2 L-leucine + 2 L-lysine + 4 L-proline + L-phenylalanine  (cytoplasm)

8628. r_KLMA_70199_SP_degradation
   27 ATP + 27 H2O + KLMA 70199 sp -> 27 H+ + 27 ADP + 27 phosphate + 2 L-serine + 2 L-aspartate + 3 L-alanine + 2 L-threonine + L-cysteine + L-tryptophan + L-methionine + 5 L-leucine + L-valine + L-isoleucine + L-histidine + L-tyrosine  (cytoplasm)

8629. r_KLMA_70202_SP_degradation
   27 ATP + 27 H2O + KLMA 70202 sp -> 27 H+ + 27 ADP + 27 phosphate + 2 L-glycine + 3 L-serine + L-glutamine + 2 L-alanine + L-asparagine + L-arginine + 3 L-threonine + L-methionine + L-leucine + 3 L-valine + 2 L-isoleucine + L-phenylalanine  (cytoplasm)

8630. r_KLMA_70216_SP_degradation
   27 ATP + 27 H2O + KLMA 70216 sp -> 27 H+ + 27 ADP + 27 phosphate + L-glycine + 2 L-serine + L-glutamate + 2 L-glutamine + L-aspartate + 3 L-alanine + L-methionine + L-leucine + L-valine + L-isoleucine + 2 L-proline + 4 L-phenylalanine + L-tyrosine  (cytoplasm)

8631. r_KLMA_70223_SP_degradation
   27 ATP + 27 H2O + KLMA 70223 sp -> 27 H+ + 27 ADP + 27 phosphate + 3 L-glycine + L-aspartate + 2 L-alanine + L-threonine + L-cysteine + L-methionine + 4 L-leucine + 5 L-valine + L-isoleucine + L-lysine + L-phenylalanine  (cytoplasm)

8632. r_KLMA_70251_SP_degradation
   28 ATP + 28 H2O + KLMA 70251 sp -> 28 H+ + 28 ADP + 28 phosphate + 2 L-glycine + 2 L-aspartate + L-alanine + 2 L-asparagine + L-threonine + L-methionine + 2 L-leucine + 2 L-valine + L-isoleucine + 4 L-lysine + 2 L-proline + 2 L-phenylalanine  (cytoplasm)

8633. r_KLMA_70261_subunit_degradation
   683 ATP + 683 H2O + KLMA 70261 subunit -> 683 H+ + 683 ADP + 683 phosphate + 38 L-glycine + 46 L-serine + 39 L-glutamate + 18 L-glutamine + 21 L-aspartate + 28 L-alanine + 28 L-asparagine + 23 L-arginine + 33 L-threonine + 8 L-cysteine + 15 L-tryptophan + 9 L-methionine + 42 L-leucine + 37 L-valine + 38 L-isoleucine + 23 L-lysine + 24 L-proline + 12 L-histidine + 24 L-phenylalanine + 21 L-tyrosine  (cytoplasm)

8634. r_KLMA_70262_SP_degradation
   27 ATP + 27 H2O + KLMA 70262 sp -> 27 H+ + 27 ADP + 27 phosphate + L-glycine + 3 L-serine + L-glutamate + L-aspartate + 3 L-asparagine + L-tryptophan + L-methionine + 2 L-leucine + L-valine + 2 L-isoleucine + L-lysine + 2 L-proline + L-histidine + L-tyrosine  (cytoplasm)

8635. r_KLMA_70286_subunit_degradation
   721 ATP + 721 H2O + KLMA 70286 subunit -> 721 H+ + 721 ADP + 721 phosphate + 48 L-glycine + 25 L-serine + 42 L-glutamate + 15 L-glutamine + 39 L-aspartate + 32 L-alanine + 22 L-asparagine + 19 L-arginine + 36 L-threonine + 3 L-cysteine + 12 L-tryptophan + 15 L-methionine + 49 L-leucine + 19 L-valine + 34 L-isoleucine + 41 L-lysine + 35 L-proline + 13 L-histidine + 29 L-phenylalanine + 28 L-tyrosine  (cytoplasm)

8636. r_KLMA_70289_SP_degradation
   27 ATP + 27 H2O + KLMA 70289 sp -> 27 H+ + 27 ADP + 27 phosphate + 2 L-glycine + L-serine + 2 L-glutamate + 2 L-alanine + 3 L-threonine + L-cysteine + L-tryptophan + L-methionine + 2 L-leucine + 2 L-valine + 2 L-isoleucine + L-phenylalanine + L-tyrosine  (cytoplasm)

8637. r_KLMA_70295_SP_degradation
   27 ATP + 27 H2O + KLMA 70295 sp -> 27 H+ + 27 ADP + 27 phosphate + L-glycine + 2 L-serine + 3 L-glutamate + 6 L-glutamine + L-asparagine + L-methionine + 2 L-leucine + 2 L-lysine + L-proline + L-histidine + L-phenylalanine  (cytoplasm)

8638. r_KLMA_70307_subunit_degradation
   478 ATP + 478 H2O + KLMA 70307 subunit -> 478 H+ + 478 ADP + 478 phosphate + 15 L-glycine + 22 L-serine + 24 L-glutamate + 10 L-glutamine + 24 L-aspartate + 16 L-alanine + 10 L-asparagine + 24 L-arginine + 34 L-threonine + 3 L-cysteine + 11 L-tryptophan + 8 L-methionine + 36 L-leucine + 17 L-valine + 22 L-isoleucine + 38 L-lysine + 17 L-proline + 11 L-histidine + 16 L-phenylalanine + 11 L-tyrosine  (cytoplasm)

8639. r_KLMA_70313_SP_degradation
   27 ATP + 27 H2O + KLMA 70313 sp -> 27 H+ + 27 ADP + 27 phosphate + 3 L-glycine + L-serine + 3 L-alanine + 2 L-asparagine + L-threonine + L-methionine + L-leucine + 5 L-valine + 2 L-lysine + 2 L-proline  (cytoplasm)

8640. r_KLMA_70339_subunit_degradation
   612 ATP + 612 H2O + KLMA 70339 subunit -> 612 H+ + 612 ADP + 612 phosphate + 28 L-glycine + 34 L-serine + 37 L-glutamate + 14 L-glutamine + 32 L-aspartate + 17 L-alanine + 21 L-asparagine + 25 L-arginine + 23 L-threonine + 7 L-cysteine + 9 L-tryptophan + 9 L-methionine + 44 L-leucine + 37 L-valine + 28 L-isoleucine + 38 L-lysine + 18 L-proline + 14 L-histidine + 22 L-phenylalanine + 15 L-tyrosine  (cytoplasm)

8641. r_KLMA_70359_subunit_degradation
   1264 ATP + 1264 H2O + KLMA 70359 subunit -> 1264 H+ + 1264 ADP + 1264 phosphate + 77 L-glycine + 49 L-serine + 64 L-glutamate + 33 L-glutamine + 51 L-aspartate + 84 L-alanine + 40 L-asparagine + 40 L-arginine + 57 L-threonine + 12 L-cysteine + 2 L-tryptophan + 19 L-methionine + 82 L-leucine + 78 L-valine + 78 L-isoleucine + 84 L-lysine + 50 L-proline + 21 L-histidine + 27 L-phenylalanine + 26 L-tyrosine  (cytoplasm)

8642. r_KLMA_70377_SP_degradation
   27 ATP + 27 H2O + KLMA 70377 sp -> 27 H+ + 27 ADP + 27 phosphate + 4 L-glycine + L-serine + L-glutamate + L-alanine + 2 L-asparagine + 3 L-arginine + 2 L-threonine + L-methionine + 2 L-leucine + 2 L-lysine + L-proline + L-phenylalanine  (cytoplasm)

8643. r_KLMA_70424_subunit_degradation
   733 ATP + 733 H2O + KLMA 70424 subunit -> 733 H+ + 733 ADP + 733 phosphate + 36 L-glycine + 47 L-serine + 24 L-glutamate + 20 L-glutamine + 24 L-aspartate + 42 L-alanine + 20 L-asparagine + 23 L-arginine + 32 L-threonine + 6 L-cysteine + 7 L-tryptophan + 12 L-methionine + 70 L-leucine + 42 L-valine + 32 L-isoleucine + 24 L-lysine + 18 L-proline + 20 L-histidine + 43 L-phenylalanine + 23 L-tyrosine  (cytoplasm)

8644. r_KLMA_70426_subunit_degradation
   1212 ATP + 1212 H2O + KLMA 70426 subunit -> 1212 H+ + 1212 ADP + 1212 phosphate + 79 L-glycine + 68 L-serine + 46 L-glutamate + 38 L-glutamine + 42 L-aspartate + 97 L-alanine + 42 L-asparagine + 48 L-arginine + 53 L-threonine + 7 L-cysteine + 10 L-tryptophan + 13 L-methionine + 79 L-leucine + 76 L-valine + 47 L-isoleucine + 56 L-lysine + 40 L-proline + 21 L-histidine + 45 L-phenylalanine + 27 L-tyrosine  (cytoplasm)

8645. r_KLMA_70427_SP_degradation
   27 ATP + 27 H2O + KLMA 70427 sp -> 27 H+ + 27 ADP + 27 phosphate + 2 L-asparagine + 5 L-arginine + 2 L-threonine + L-methionine + 3 L-leucine + 3 L-valine + L-isoleucine + L-proline + 2 L-phenylalanine + L-tyrosine  (cytoplasm)

8646. r_KLMA_70429_subunit_degradation
   743 ATP + 743 H2O + KLMA 70429 subunit -> 743 H+ + 743 ADP + 743 phosphate + 37 L-glycine + 56 L-serine + 37 L-glutamate + 31 L-glutamine + 34 L-aspartate + 43 L-alanine + 21 L-asparagine + 22 L-arginine + 31 L-threonine + 8 L-cysteine + 12 L-tryptophan + 14 L-methionine + 45 L-leucine + 35 L-valine + 27 L-isoleucine + 42 L-lysine + 19 L-proline + 15 L-histidine + 26 L-phenylalanine + 18 L-tyrosine  (cytoplasm)

8647. r_KLMA_70443_subunit_degradation
   686 ATP + 686 H2O + KLMA 70443 subunit -> 686 H+ + 686 ADP + 686 phosphate + 35 L-glycine + 26 L-serine + 29 L-glutamate + 14 L-glutamine + 36 L-aspartate + 44 L-alanine + 26 L-asparagine + 26 L-arginine + 35 L-threonine + 6 L-cysteine + 5 L-tryptophan + 14 L-methionine + 49 L-leucine + 41 L-valine + 30 L-isoleucine + 38 L-lysine + 22 L-proline + 13 L-histidine + 19 L-phenylalanine + 21 L-tyrosine  (cytoplasm)

8648. r_KLMA_70444_subunit_degradation
   616 ATP + 616 H2O + KLMA 70444 subunit -> 616 H+ + 616 ADP + 616 phosphate + 37 L-glycine + 43 L-serine + 29 L-glutamate + 16 L-glutamine + 21 L-aspartate + 25 L-alanine + 25 L-asparagine + 20 L-arginine + 23 L-threonine + 6 L-cysteine + 6 L-tryptophan + 16 L-methionine + 53 L-leucine + 29 L-valine + 26 L-isoleucine + 27 L-lysine + 26 L-proline + 16 L-histidine + 14 L-phenylalanine + 17 L-tyrosine  (cytoplasm)

8649. r_KLMA_70448_subunit_degradation
   585 ATP + 585 H2O + KLMA 70448 subunit -> 585 H+ + 585 ADP + 585 phosphate + 17 L-glycine + 35 L-serine + 30 L-glutamate + 16 L-glutamine + 27 L-aspartate + 22 L-alanine + 27 L-asparagine + 27 L-arginine + 21 L-threonine + 8 L-cysteine + 4 L-tryptophan + 17 L-methionine + 38 L-leucine + 30 L-valine + 28 L-isoleucine + 45 L-lysine + 19 L-proline + 4 L-histidine + 19 L-phenylalanine + 17 L-tyrosine  (cytoplasm)

8650. r_KLMA_70456_SP_degradation
   26 ATP + 26 H2O + KLMA 70456 sp -> 26 H+ + 26 ADP + 26 phosphate + L-serine + 3 L-alanine + L-asparagine + L-threonine + L-cysteine + L-tryptophan + L-methionine + 3 L-leucine + 2 L-valine + 2 L-lysine + 4 L-phenylalanine  (cytoplasm)

8651. r_KLMA_70459_SP_degradation
   27 ATP + 27 H2O + KLMA 70459 sp -> 27 H+ + 27 ADP + 27 phosphate + 2 L-serine + 3 L-glutamate + 2 L-aspartate + L-arginine + 2 L-threonine + 2 L-methionine + L-leucine + L-valine + 2 L-isoleucine + 4 L-lysine + L-proline  (cytoplasm)

8652. r_KLMA_80005_SP_degradation
   27 ATP + 27 H2O + KLMA 80005 sp -> 27 H+ + 27 ADP + 27 phosphate + 3 L-glycine + L-serine + L-aspartate + 3 L-alanine + L-arginine + L-cysteine + L-tryptophan + L-methionine + 2 L-leucine + 2 L-valine + L-isoleucine + 2 L-lysine + L-proline + L-phenylalanine  (cytoplasm)

8653. r_KLMA_80015_SP_degradation
   27 ATP + 27 H2O + KLMA 80015 sp -> 27 H+ + 27 ADP + 27 phosphate + L-glycine + L-serine + L-glutamate + 2 L-aspartate + L-asparagine + 2 L-arginine + 2 L-threonine + L-methionine + 4 L-leucine + 2 L-valine + 2 L-lysine + L-histidine + L-phenylalanine  (cytoplasm)

8654. r_KLMA_80028_subunit_degradation
   627 ATP + 627 H2O + KLMA 80028 subunit -> 627 H+ + 627 ADP + 627 phosphate + 39 L-glycine + 35 L-serine + 36 L-glutamate + 23 L-glutamine + 16 L-aspartate + 46 L-alanine + 27 L-asparagine + 16 L-arginine + 23 L-threonine + 4 L-cysteine + 2 L-tryptophan + 12 L-methionine + 45 L-leucine + 36 L-valine + 31 L-isoleucine + 34 L-lysine + 20 L-proline + 14 L-histidine + 19 L-phenylalanine + 6 L-tyrosine  (cytoplasm)

8655. r_KLMA_80037_SP_degradation
   27 ATP + 27 H2O + KLMA 80037 sp -> 27 H+ + 27 ADP + 27 phosphate + L-glycine + 4 L-serine + 3 L-alanine + 2 L-asparagine + L-arginine + 2 L-threonine + L-methionine + L-valine + 5 L-lysine + L-proline  (cytoplasm)

8656. r_KLMA_80045_SP_degradation
   27 ATP + 27 H2O + KLMA 80045 sp -> 27 H+ + 27 ADP + 27 phosphate + 2 L-glycine + L-asparagine + L-arginine + 2 L-tryptophan + L-methionine + 7 L-leucine + 2 L-valine + L-isoleucine + L-lysine + 2 L-phenylalanine + L-tyrosine  (cytoplasm)

8657. r_KLMA_80049_SP_degradation
   27 ATP + 27 H2O + KLMA 80049 sp -> 27 H+ + 27 ADP + 27 phosphate + L-serine + 2 L-glutamate + 2 L-aspartate + L-alanine + 2 L-arginine + L-methionine + 2 L-leucine + 2 L-valine + L-isoleucine + 3 L-lysine + 2 L-proline + L-histidine + L-phenylalanine  (cytoplasm)

8658. r_KLMA_80062_SP_degradation
   27 ATP + 27 H2O + KLMA 80062 sp -> 27 H+ + 27 ADP + 27 phosphate + L-glycine + 3 L-serine + 7 L-arginine + 6 L-threonine + L-methionine + L-leucine + 2 L-isoleucine  (cytoplasm)

8659. r_KLMA_80063_SP_degradation
   27 ATP + 27 H2O + KLMA 80063 sp -> 27 H+ + 27 ADP + 27 phosphate + 2 L-glycine + 2 L-aspartate + L-alanine + 2 L-asparagine + L-threonine + L-methionine + 2 L-leucine + 2 L-valine + L-isoleucine + 4 L-lysine + 2 L-proline + L-phenylalanine  (cytoplasm)

8660. r_KLMA_80064_SP_degradation
   27 ATP + 27 H2O + KLMA 80064 sp -> 27 H+ + 27 ADP + 27 phosphate + L-glycine + 2 L-serine + L-alanine + 4 L-arginine + L-threonine + 2 L-methionine + 2 L-leucine + 3 L-valine + 2 L-isoleucine + L-phenylalanine + 2 L-tyrosine  (cytoplasm)

8661. r_KLMA_80071_SP_degradation
   27 ATP + 27 H2O + KLMA 80071 sp -> 27 H+ + 27 ADP + 27 phosphate + L-glycine + L-glutamine + 2 L-aspartate + 2 L-asparagine + L-arginine + 2 L-threonine + L-methionine + L-valine + L-isoleucine + 2 L-proline + 3 L-histidine + 2 L-phenylalanine + 2 L-tyrosine  (cytoplasm)

8662. r_KLMA_80074_SP_degradation
   27 ATP + 27 H2O + KLMA 80074 sp -> 27 H+ + 27 ADP + 27 phosphate + 8 L-serine + 4 L-glutamate + L-aspartate + L-alanine + L-arginine + L-methionine + L-leucine + 2 L-valine + L-lysine + L-phenylalanine  (cytoplasm)

8663. r_KLMA_80106_SP_degradation
   27 ATP + 27 H2O + KLMA 80106 sp -> 27 H+ + 27 ADP + 27 phosphate + 4 L-glycine + 2 L-glutamine + L-aspartate + L-arginine + 3 L-threonine + L-cysteine + L-methionine + 2 L-leucine + L-valine + L-isoleucine + L-lysine + L-proline + L-histidine + L-phenylalanine  (cytoplasm)

8664. r_KLMA_80122_SP_degradation
   27 ATP + 27 H2O + KLMA 80122 sp -> 27 H+ + 27 ADP + 27 phosphate + 3 L-glycine + L-serine + L-glutamine + L-aspartate + L-cysteine + L-methionine + 4 L-leucine + 2 L-valine + 2 L-isoleucine + L-proline + 3 L-phenylalanine + L-tyrosine  (cytoplasm)

8665. r_KLMA_80123_SP_degradation
   27 ATP + 27 H2O + KLMA 80123 sp -> 27 H+ + 27 ADP + 27 phosphate + L-glycine + 2 L-serine + 2 L-glutamate + 4 L-alanine + 2 L-asparagine + 3 L-arginine + L-threonine + 2 L-methionine + L-leucine + 2 L-valine + L-tyrosine  (cytoplasm)